AGORA2 Bacteroides vulgatus ERR2221256: Pyrimidine catabolism
Organism: Bacteroides vulgatus ERR2221256
9 reactions and 7 genes.

1. DCMP Deaminase, EC 3.5.4.12
   dCMP + Water + proton <=> dUMP + Ammonium  (cytosol)
   Genes: ERR2221256.contigs.RAST.CDS.4103

2. 5-Nucleotidase (dUMP), EC 3.1.3.5, 3.1.3.89
   dUMP + Water => Deoxyuridine + hydrogenphosphate  (cytosol)
   Genes: (ERR2221256.contigs.RAST.CDS.4211 or ERR2221256.contigs.RAST.CDS.1655 or ERR2221256.contigs.RAST.CDS.1654) or ERR2221256.contigs.RAST.CDS.1257

3. DUTP Diphosphatase, EC 3.6.1.-, 3.6.1.23, 3.6.1.9
   dUTP + Water => dUMP + proton + Diphosphate  (cytosol)
   Genes: ERR2221256.contigs.RAST.CDS.554

4. 5-Nucleotidase (UMP), EC 3.1.3.5
   Water + UMP => hydrogenphosphate + Uridine  (cytosol)
   Genes: ERR2221256.contigs.RAST.CDS.1654 or ERR2221256.contigs.RAST.CDS.1655 or ERR2221256.contigs.RAST.CDS.4211

5. 5-Nucleotidase (dCMP), EC 3.1.3.5, 3.1.3.89
   dCMP + Water => Deoxycytidine + hydrogenphosphate  (cytosol)
   Genes: ERR2221256.contigs.RAST.CDS.1654 or ERR2221256.contigs.RAST.CDS.4211 or ERR2221256.contigs.RAST.CDS.1655

6. Deoxycytidine Deaminase, EC 3.5.4.5
   Deoxycytidine + Water + proton => Deoxyuridine + Ammonium  (cytosol)
   Genes: ERR2221256.contigs.RAST.CDS.3339

7. 5-Nucleotidase (CMP), EC 3.1.3.5, 3.1.3.91
   CMP + Water => Cytidine + hydrogenphosphate  (cytosol)
   Genes: ERR2221256.contigs.RAST.CDS.1655 or ERR2221256.contigs.RAST.CDS.4211 or ERR2221256.contigs.RAST.CDS.1654

8. Cytidine Deaminase, EC 3.5.4.5
   Cytidine + Water + proton => Ammonium + Uridine  (cytosol)
   Genes: ERR2221256.contigs.RAST.CDS.3339

9. 5-Nucleotidase (dTMP), EC 3.1.3.35, 3.1.3.5, 3.1.3.89
   dTMP + Water => hydrogenphosphate + Thymidine  (cytosol)
   Genes: ERR2221256.contigs.RAST.CDS.1654 or ERR2221256.contigs.RAST.CDS.4211 or ERR2221256.contigs.RAST.CDS.1655